Reactions with no subsystem in Escherichia coli TX1999
Subsystem of AGORA2 Escherichia coli TX1999, a genome-scale metabolic model of Escherichia coli TX1999, version 2.01. It holds 36 reactions and 11 genes.

1. ATP synthase (four protons for one ATP), periplasmatic (ATPS4pp)
   ADP [cytosol] + 4 H+ [periplasm] + phosphate [cytosol] → ATP [cytosol] + H2O [cytosol] + 3 H+ [cytosol]

2. cytochrome oxidase bd (ubiquinol-8: 2 protons), periplasmatic (CYTBDpp)
   2 H+ [cytosol] + 0.5 O2 [cytosol] + Ubiquinol-8 [cytosol] → H2O [cytosol] + 2 H+ [periplasm] + Ubiquinone-8 [cytosol]

3. formate dehydrogenase (quinone-8: 2 protons), periplasmatic (FDH2pp)
   Formate [cytosol] + 3 H+ [cytosol] + Ubiquinone-8 [cytosol] → CO2 [cytosol] + 2 H+ [periplasm] + Ubiquinol-8 [cytosol]

4. FMNH2-dependent monooxygenase (FDMO), EC 1.14.14.5
   Reduced FMN + Isethionic acid + O2 → FMN + glycolaldehyde + H2O + H+ + Sulfite  (cytosol)
   Genes: BC80_RS19040

5. FMNH2-dependent monooxygenase (methanesulfonate) (FDMO2), EC 1.14.14.34, 1.14.14.5, 1.14.14.
   Reduced FMN + methanesulfonate + O2 → formaldehyde + FMN + H2O + H+ + Sulfite  (cytosol)
   Genes: BC80_RS19040

6. FMNH2-dependent monooxygenase (ethanesulfonate) (FDMO3)
   ethanesulfonate + Reduced FMN + O2 → Acetaldehyde + FMN + H2O + H+ + Sulfite  (cytosol)
   Genes: BC80_RS19040

7. FMNH2-dependent monooxygenase (butanesulfonate) (FDMO4), EC 1.14.14.5
   butanesulfonate + Reduced FMN + O2 → Butanal + FMN + H2O + H+ + Sulfite  (cytosol)
   Genes: BC80_RS19040

8. FMN-dependent monooxygenase (hexanesulfonate) (FDMO5)
   Reduced FMN + hexanesulfonate + O2 → FMN + H2O + H+ + hexanal + Sulfite  (cytosol)
   Genes: BC80_RS19040

9. FMNH2-dependent monooxygenase (sulfoacetate) (FDMO6)
   Reduced FMN + O2 + sulfoacetate → FMN + glyoxylate + H2O + H+ + Sulfite  (cytosol)
   Genes: BC80_RS19040

10. frdo (FRDO), EC 1.18.1.2
   Reduced ferredoxin + NADP+ → Oxidized ferredoxin + H+ + NADPH  (cytosol)
   Genes: BC80_RS03185

11. hydrogen:ferredoxin oxidoreductase (HYD4), EC 1.12.7.2
   Reduced ferredoxin → Oxidized ferredoxin + Hydrogen  (cytosol)

12. hydrogenase (ubiquinone-8: 2 protons), periplasmatic (HYD1pp)
   Hydrogen [cytosol] + 2 H+ [cytosol] + Ubiquinone-8 [cytosol] → 2 H+ [periplasm] + Ubiquinol-8 [cytosol]

13. Hydrogenase (menaquinone8: 2 protons), periplasmatic (HYD2pp)
   Hydrogen [cytosol] + 2 H+ [cytosol] + Menaquinone 8 [cytosol] → 2 H+ [periplasm] + Menaquinol 8 [cytosol]

14. Cytochrome oxidase, proton pump (Menaquinol), periplasmatic (CYOmqpp)
   4 H+ [cytosol] + Menaquinol 8 [cytosol] + 0.5 O2 [cytosol] → H2O [cytosol] + 4 H+ [periplasm] + Menaquinone 8 [cytosol]

15. NADH dehydrogenase (menaquinone-8 & 0 protons) (NADH10), EC 1.6.5.3
   H+ + Menaquinone 8 + NADH → Menaquinol 8 + NAD+  (cytosol)
   Genes: BC80_RS18230

16. cytochrome oxidase bd (menaquinol-8: 2 protons), periplasmatic (CYTBD2pp)
   2 H+ [cytosol] + Menaquinol 8 [cytosol] + 0.5 O2 [cytosol] → H2O [cytosol] + 2 H+ [periplasm] + Menaquinone 8 [cytosol]

17. bio1
   0.0079397 10-Formyltetrahydrofolate + 0.0079397 2-Demethylmenaquinone 8 + 0.0079397 5-Methyltetrahydrofolate + 0.0079397 acyl carrier protein + 0.0018061 Peptidoglycan polymer (n subunits) + 0.0079397 Adenosylcobalamin + 0.26756 L-alanine + 0.0079397 S-Adenosyl-L-methionine + 0.1934 L-arginine + 0.14833 L-asparagine + 0.14833 L-aspartate + 41.2914 ATP + 0.0079397 calcium(2+) + 0.0079397 Chloride + 0.0085871 cardiolipin (tetraoctadecanoyl, n-C18:0) + 0.0085871 cardiolipin (14-methyl-hexadecanoyl, anteiso-C17) + 0.0085871 cardiolipin (15-methyl-hexadecanoyl, iso-C17) + 0.0079397 CoA + 0.0079397 Co2+ + 0.025039 core oligosaccharide lipid A + 0.026124 CTP + 0.0079397 Cu2+ + 0.056954 L-cysteine + 0.013275 dATP + 0.013598 dCTP + 0.013598 dGTP + DNA replication + 0.013275 dTTP + 0.0079397 FAD + 0.0079397 Fe2+ + 0.0079397 Fe3+ + 0.261 L-glutamine + 0.261 L-glutamate + 0.40933 Glycine + 0.0079397 Reduced glutathione + 0.042403 GTP + 41.257 H+ + 0.081948 L-histidine + 0.27043 L-isoleucine + 0.0079397 potassium + 0.02504 KDO(2)-lipid IV(A) with laurate + 0.34746 L-leucine + 0.3237 L-lysine + 0.1135 L-methionine + 0.0079397 magnesium + 0.0079397 Mn2+ + 0.0079397 Menaquinone 8 + 0.0079397 NAD+ + 0.0079397 NADP+ + 0.0085871 phosphatidylethanolamine (dioctadecanoyl, n-C18:0) + 0.0085871 Phosphatidylethanolamine (14-methyl-hexadecanoyl, anteiso-C17) + 0.0085871 Phosphatidylethanolamine (15-methyl-hexadecanoyl, iso-C17) + 0.0085871 Phosphatidylglycerol (dioctadecanoyl, n-C18:0) + 0.0085871 Phosphatidylglycerol (14-methyl-hexadecanoyl, anteiso-C17) + 0.0085871 Phosphatidylglycerol (15-methyl-hexadecanoyl, iso-C17) + 0.17619 L-phenylalanine + 0.0079397 Protoheme + 0.16103 L-proline + Protein biosynthesis + 0.0079397 Putrescine + 0.0079397 Pyridoxal 5-phosphate + 0.0079397 Ubiquinone-8 + 0.0079397 Riboflavin + RNA transcription + 0.21675 L-serine + 0.0079397 Siroheme + 0.0079397 sulfate + 0.0079397 Spermidine + 0.0079397 5,6,7,8-Tetrahydrofolate + 0.0079397 Thiamine diphosphate + 0.18684 L-threonine + 0.054496 L-tryptophan + 0.11104 L-tyrosine + 0.0018061 Undecaprenyl diphosphate + 0.028225 UTP + 0.30772 L-valine + 0.0079397 Zinc → 0.0072242 Peptidoglycan polymer (n-1 subunits) + 41.257 ADP + 0.0079397 apoprotein + Produced biomass + 0.0079397 Cobinamide + 0.0079397 5,6-Dimethylbenzimidazole + 45.354 H2O + 41.2491 phosphate + 0.18489 Diphosphate  (cytosol)

18. Dimethyl sulfoxide reductase (Menaquinol 8) (DMSOR1), EC 1.8.5.3
   Dimethyl sulfoxide + Menaquinol 8 → Dimethyl sulfide + H2O + Menaquinone 8  (cytosol)
   Genes: BC80_RS19230 and BC80_RS19240 and BC80_RS19235

19. Dimethyl sulfoxide reductase (Menaquinol), periplasmatic (DMSORmqpp)
   Dimethyl sulfoxide [periplasm] + Menaquinol 8 [cytosol] → Dimethyl sulfide [periplasm] + H2O [periplasm] + Menaquinone 8 [cytosol]

20. Ammonia-forming cytochrome c nitrite reductase, periplasmic (Menaquinol), periplasmatic (NO2rPmqpp)
   2 H+ [periplasm] + 3 Menaquinol 8 [cytosol] + Nitrite [periplasm] → 2 H2O [periplasm] + 3 Menaquinone 8 [cytosol] + Ammonium [periplasm]

21. Nitrate reductase (Menaquinol-8), periplasmatic (NO3R2pp)
   2 H+ [cytosol] + Menaquinol 8 [cytosol] + Nitrate [cytosol] → H2O [cytosol] + 2 H+ [periplasm] + Menaquinone 8 [cytosol] + Nitrite [cytosol]

22. Cytochrome c nitrite reductase (NTRIR5), EC 1.7.2.2
   6 Ferricytochrome c + 2 H2O + Ammonium ⇌ 6 Ferrocytochrome C + 8 H+ + Nitrite  (cytosol)
   Genes: BC80_RS02380

23. Respiratory nitrate reductase, periplasmic (Menaquinol), periplasmatic (NO3rPmqpp)
   Menaquinol 8 [cytosol] + Nitrate [periplasm] → H2O [periplasm] + Menaquinone 8 [cytosol] + Nitrite [periplasm]

24. Ammonia-forming cytochrome c nitrite reductase, periplasmic (Ubiquinol), periplasmatic (NO2rPuqpp)
   2 H+ [periplasm] + Nitrite [periplasm] + 3 Ubiquinol-8 [cytosol] → 2 H2O [periplasm] + Ammonium [periplasm] + 3 Ubiquinone-8 [cytosol]

25. Trimethylamine N-oxide reductase (menaquinol 8) (TMAOR1), EC 1.6.6.9
   H+ + Menaquinol 8 + Trimethylamine N-oxide → H2O + Menaquinone 8 + trimethylamine  (cytosol)
   Genes: BC80_RS19235 and BC80_RS19230 and BC80_RS19240

26. Trimethylamine N-oxide reductase menaquinol 8 (extracellular) irreversible, periplasmatic (TMAOR1epp)
   H+ [periplasm] + Menaquinol 8 [cytosol] + Trimethylamine N-oxide [periplasm] → H2O [periplasm] + Menaquinone 8 [cytosol] + trimethylamine [periplasm]

27. Trimethylamine N-oxide reductase demethylmenaquinol 8 (extracellular), periplasmatic (TMAOR2epp)
   2-Demethylmenaquinol 8 [cytosol] + H+ [periplasm] + Trimethylamine N-oxide [periplasm] ⇌ 2-Demethylmenaquinone 8 [cytosol] + H2O [periplasm] + trimethylamine [periplasm]

28. Hydrogenase (Demethylmenaquinone-8: 2 protons) (HYD3), EC 1.12.99.6
   2-Demethylmenaquinone 8 + Hydrogen → 2-Demethylmenaquinol 8  (cytosol)
   Genes: (BC80_RS08040 or BC80_RS18865) and (BC80_RS08025 or BC80_RS18870)

29. Dimethyl sulfoxide reductase (Demethylmenaquinol 8) (DMSOR2), EC 1.8.5.3
   2-Demethylmenaquinol 8 + Dimethyl sulfoxide → 2-Demethylmenaquinone 8 + Dimethyl sulfide + H2O  (cytosol)
   Genes: BC80_RS19235 and BC80_RS19230 and BC80_RS19240

30. NADH dehydrogenase (demethylmenaquinone-8 & 0 protons) (NADH9), EC 1.6.5.3
   2-Demethylmenaquinone 8 + H+ + NADH → 2-Demethylmenaquinol 8 + NAD+  (cytosol)
   Genes: BC80_RS18230

31. Dimethyl sulfoxide reductase (2-demethylmenaquinone), periplasmatic (DMSORdmqpp)
   2-Demethylmenaquinol 8 [cytosol] + Dimethyl sulfoxide [periplasm] → 2-Demethylmenaquinone 8 [cytosol] + Dimethyl sulfide [periplasm] + H2O [periplasm]

32. Trimethylamine N-oxide reductase (demethylmenaquinol 8) (TMAOR2), EC 1.6.6.9
   2-Demethylmenaquinol 8 + H+ + Trimethylamine N-oxide → 2-Demethylmenaquinone 8 + H2O + trimethylamine  (cytosol)
   Genes: BC80_RS19230 and BC80_RS19240 and BC80_RS19235

33. NADH dehydrogenase (ubiquinone-8 ) (NADH5), EC 1.6.5.3
   H+ + NADH + Ubiquinone-8 → NAD+ + Ubiquinol-8  (cytosol)
   Genes: BC80_RS18230

34. NADH dehydrogenase (ubiquinone-8 & 3.5 protons), periplasmatic (NADH6pp)
   4.5 H+ [cytosol] + NADH [cytosol] + Ubiquinone-8 [cytosol] → 3.5 H+ [periplasm] + NAD+ [cytosol] + Ubiquinol-8 [cytosol]

35. Nitrate reductase (Ubiquinol-8), periplasmatic (NO3R1pp)
   2 H+ [cytosol] + Nitrate [cytosol] + Ubiquinol-8 [cytosol] → H2O [cytosol] + 2 H+ [periplasm] + Nitrite [cytosol] + Ubiquinone-8 [cytosol]

36. Respiratory nitrate reductase, periplasmic (Ubiquinol), periplasmatic (NO3rPuqpp)
   Nitrate [periplasm] + Ubiquinol-8 [cytosol] → H2O [periplasm] + Nitrite [periplasm] + Ubiquinone-8 [cytosol]

Genes: BC80_RS19230, BC80_RS19240, BC80_RS19235, BC80_RS19040, BC80_RS03185, BC80_RS08040, BC80_RS18865, BC80_RS08025, BC80_RS18870, BC80_RS18230, BC80_RS02380